A KEGG organism pathway
Organism: Corynebacterium amycolatum (Prokaryotes > Bacteria > Actinomycetota > Corynebacterium) (part 3 of 6)
The steps and any description are KEGG's general ones. This genome's genes are matched to them by orthology.

## Reaction sequence 30
3. D-Glucose 1-phosphate <=> UDP-glucose. UTP + D-Glucose 1-phosphate <=> Diphosphate + UDP-glucose (R00289, EC 2.7.7.9). Catalysed by UTP--glucose-1-phosphate uridylyltransferase: I6I65_05205.

## Reaction sequence 31
1. D-Galactose <=> alpha-D-Galactose (R10619, EC 5.1.3.3). Catalysed by aldose 1-epimerase: I6I65_01605.
2. alpha-D-Galactose <=> alpha-D-Galactose 1-phosphate. ATP + alpha-D-Galactose <=> ADP + alpha-D-Galactose 1-phosphate (R01092, EC 2.7.1.6). Catalysed by galactokinase: I6I65_04175.
3. alpha-D-Galactose 1-phosphate + UDP-glucose <=> UDP-alpha-D-galactose + D-Glucose 1-phosphate. UDP-glucose + alpha-D-Galactose 1-phosphate <=> D-Glucose 1-phosphate + UDP-alpha-D-galactose (R00955, EC 2.7.7.12). Catalysed by UDPglucose--hexose-1-phosphate uridylyltransferase: galK (I6I65_01620).
4. UDP-alpha-D-galactose <=> UDP-glucose. UDP-glucose <=> UDP-alpha-D-galactose (R00291, EC 5.1.3.2). Catalysed by UDP-glucose 4-epimerase: galE (I6I65_01860), I6I65_08740.

## Reaction sequence 32
1. 3-Methyl-2-oxobutanoic acid + Acetyl-CoA <=> alpha-Isopropylmalate. alpha-Isopropylmalate + CoA <=> Acetyl-CoA + 3-Methyl-2-oxobutanoic acid + H2O (R01213, EC 2.3.3.13). Catalysed by 2-isopropylmalate synthase: leuA (I6I65_08340).
2. alpha-Isopropylmalate => (2R,3S)-3-Isopropylmalate. alpha-Isopropylmalate <=> 2-Isopropylmaleate + H2O (R03968, EC 4.2.1.33). Catalysed by 3-isopropylmalate/(R)-2-methylmalate dehydratase large subunit: leuC (I6I65_01195); 3-isopropylmalate/(R)-2-methylmalate dehydratase small subunit: leuD (I6I65_01200). Then: (2R,3S)-3-Isopropylmalate <=> 2-Isopropylmaleate + H2O (R04001, EC 4.2.1.33). Catalysed by 3-isopropylmalate/(R)-2-methylmalate dehydratase large subunit: leuC; 3-isopropylmalate/(R)-2-methylmalate dehydratase small subunit: leuD.
3. (2R,3S)-3-Isopropylmalate <=> 4-Methyl-2-oxopentanoate. (2R,3S)-3-Isopropylmalate + NAD+ <=> (2S)-2-Isopropyl-3-oxosuccinate + NADH + H+ (R04426, EC 1.1.1.85). Catalysed by 3-isopropylmalate dehydrogenase: I6I65_01050. Then: 4-Methyl-2-oxopentanoate + CO2 <=> (2S)-2-Isopropyl-3-oxosuccinate (R01652). Non-enzymatic.

## Reaction sequence 33
1. D-Glucose 1-phosphate <=> dTDP-glucose. dTTP + D-Glucose 1-phosphate <=> Diphosphate + dTDP-glucose (R02328, EC 2.7.7.24). Catalysed by glucose-1-phosphate thymidylyltransferase: rfbA (I6I65_09005).
2. dTDP-glucose <=> dTDP-4-oxo-6-deoxy-D-glucose. dTDP-glucose <=> dTDP-4-oxo-6-deoxy-D-glucose + H2O (R06513, EC 4.2.1.46). Catalysed by dTDP-glucose 4,6-dehydratase: rfbB (I6I65_08995).
3. dTDP-4-oxo-6-deoxy-D-glucose <=> dTDP-4-dehydro-beta-L-rhamnose (R06514, EC 5.1.3.13). Catalysed by dTDP-4-dehydrorhamnose 3,5-epimerase: I6I65_09000.
4. dTDP-4-dehydro-beta-L-rhamnose <=> dTDP-L-rhamnose. dTDP-L-rhamnose + NADP+ <=> dTDP-4-dehydro-beta-L-rhamnose + NADPH + H+ (R02777, EC 1.1.1.133). Catalysed by dTDP-4-dehydrorhamnose reductase: rfbD (I6I65_10030).

## Reaction sequence 34
1. Octanoyl-[acp] <=> [Lipoyl-carrier protein E2]-N6-octanoyl-L-lysine. Octanoyl-[acp] + Lipoyl-carrier protein E2 <=> [Lipoyl-carrier protein E2]-N6-octanoyl-L-lysine + Acyl-carrier protein (R12427, EC 2.3.1.181). Catalysed by lipoyl(octanoyl) transferase: lipB (I6I65_04040).
2. [Lipoyl-carrier protein E2]-N6-octanoyl-L-lysine <=> Enzyme N6-(dihydrolipoyl)lysine. [Lipoyl-carrier protein E2]-N6-octanoyl-L-lysine + [Fe-S] cluster scaffold protein carrying a [4Fe-4S]2+ cluster + 2 S-Adenosyl-L-methionine + 2 Reduced [2Fe-2S] ferredoxin + 8 H+ <=> Enzyme N6-(dihydrolipoyl)lysine + [Fe-S] cluster scaffold protein + 2 Hydrogen sulfide + 4 Fe2+ + 2 L-Methionine + 2 5'-Deoxyadenosine + 2 Oxidized [2Fe-2S] ferredoxin (R12423, EC 2.8.1.8). Catalysed by lipoyl synthase: lipA (I6I65_04045).
3. From the substrate of step 1: Octanoyl-[acp] <=> [Glycine cleavage system H]-N6-octanoyl-L-lysine. Octanoyl-[acp] + Glycine cleavage system H <=> [Glycine cleavage system H]-N6-octanoyl-L-lysine + Acyl-carrier protein (R12428, EC 2.3.1.181). Catalysed by lipoyl(octanoyl) transferase: lipB.
4. [Glycine cleavage system H]-N6-octanoyl-L-lysine <=> Dihydrolipoylprotein. [Glycine cleavage system H]-N6-octanoyl-L-lysine + [Fe-S] cluster scaffold protein carrying a [4Fe-4S]2+ cluster + 2 S-Adenosyl-L-methionine + 2 Reduced [2Fe-2S] ferredoxin + 8 H+ <=> Dihydrolipoylprotein + [Fe-S] cluster scaffold protein + 2 Hydrogen sulfide + 4 Fe2+ + 2 L-Methionine + 2 5'-Deoxyadenosine + 2 Oxidized [2Fe-2S] ferredoxin (R12424, EC 2.8.1.8). Catalysed by lipoyl synthase: lipA.

## Reaction sequence 35
1. 3-Phospho-D-glycerate <=> 3-Phosphonooxypyruvate. 3-Phospho-D-glycerate + NAD+ <=> 3-Phosphonooxypyruvate + NADH + H+ (R01513, EC 1.1.1.95). Catalysed by D-3-phosphoglycerate dehydrogenase / 2-oxoglutarate reductase: I6I65_01025.
2. 3-Phosphonooxypyruvate <=> O-Phospho-L-serine. O-Phospho-L-serine + 2-Oxoglutarate <=> 3-Phosphonooxypyruvate + L-Glutamate (R04173, EC 2.6.1.52). Catalysed by phosphoserine aminotransferase: serC (I6I65_05470).
3. O-Phospho-L-serine <=> L-Serine. O-Phospho-L-serine + H2O <=> L-Serine + Orthophosphate (R00582, EC 3.1.3.3). Catalysed by phosphoserine phosphatase: serB (I6I65_10365).

## Reaction sequence 36
1. Dimethylallyl diphosphate + Isopentenyl diphosphate <=> Geranyl diphosphate. Dimethylallyl diphosphate + Isopentenyl diphosphate <=> Diphosphate + Geranyl diphosphate (R01658, EC 2.5.1.1). Catalysed by geranylgeranyl diphosphate synthase, type I: I6I65_03875.
2. Geranyl diphosphate + Isopentenyl diphosphate <=> trans,trans-Farnesyl diphosphate. Geranyl diphosphate + Isopentenyl diphosphate <=> Diphosphate + trans,trans-Farnesyl diphosphate (R02003, EC 2.5.1.10). Catalysed by geranylgeranyl diphosphate synthase, type I: I6I65_03875.
3. trans,trans-Farnesyl diphosphate + Isopentenyl diphosphate <=> Geranylgeranyl diphosphate. trans,trans-Farnesyl diphosphate + Isopentenyl diphosphate <=> Diphosphate + Geranylgeranyl diphosphate (R02061, EC 2.5.1.29). Catalysed by geranylgeranyl diphosphate synthase, type I: I6I65_03875.

## Reaction sequence 37
1. L-Glutamate <=> L-Glutamyl 5-phosphate. ATP + L-Glutamate <=> ADP + L-Glutamyl 5-phosphate (R00239, EC 2.7.2.11). Catalysed by glutamate 5-kinase: I6I65_00005.
2. L-Glutamyl 5-phosphate <=> L-Glutamate 5-semialdehyde. L-Glutamate 5-semialdehyde + Orthophosphate + NADP+ <=> L-Glutamyl 5-phosphate + NADPH + H+ (R03313, EC 1.2.1.41). Catalysed by glutamate-5-semialdehyde dehydrogenase: I6I65_00020.
3. L-Glutamate 5-semialdehyde <=> (S)-1-Pyrroline-5-carboxylate. L-Glutamate 5-semialdehyde <=> (S)-1-Pyrroline-5-carboxylate + H2O (R03314). Non-enzymatic.
4. (S)-1-Pyrroline-5-carboxylate <=> L-Proline. L-Proline + NADP+ <=> (S)-1-Pyrroline-5-carboxylate + NADPH + H+ (R01251, EC 1.5.1.2). Catalysed by pyrroline-5-carboxylate reductase: proC (I6I65_08905).

## Reaction sequence 38
1. Propanoyl-CoA <=> (S)-Methylmalonyl-CoA. ATP + Propanoyl-CoA + HCO3- <=> ADP + Orthophosphate + (S)-Methylmalonyl-CoA (R01859, EC 6.4.1.3). Catalysed by acetyl-CoA/propionyl-CoA/long-chain acyl-CoA carboxylase, biotin carboxylase, biotin carboxyl carrier protein: I6I65_05350; propionyl-CoA/long-chain acyl-CoA carboxylase carboxyl transferase subunit: I6I65_05315, I6I65_05320; acyl-CoA carboxylase epsilon subunit: I6I65_05325.
2. (S)-Methylmalonyl-CoA <=> (R)-Methylmalonyl-CoA. (R)-Methylmalonyl-CoA <=> (S)-Methylmalonyl-CoA (R02765, EC 5.1.99.1). Catalysed by methylmalonyl-CoA/ethylmalonyl-CoA epimerase: mce (I6I65_00825).
3. (R)-Methylmalonyl-CoA <=> Succinyl-CoA (R00833, EC 5.4.99.2). Catalysed by methylmalonyl-CoA mutase: I6I65_02595, scpA (I6I65_02600).

## Reaction sequence 39
1. Choline <=> Betaine aldehyde. Choline + Acceptor <=> Betaine aldehyde + Reduced acceptor (R01025, EC 1.1.99.1). Catalysed by choline dehydrogenase: betA (I6I65_06940).
2. Betaine aldehyde <=> Betaine. Betaine aldehyde + NAD+ + H2O <=> Betaine + NADH + 2 H+ (R02565, EC 1.2.1.8). Catalysed by betaine-aldehyde dehydrogenase: I6I65_06930. Alternatively: Betaine aldehyde + NADP+ + H2O <=> Betaine + NADPH + 2 H+ (R02566, EC 1.2.1.8). Catalysed by betaine-aldehyde dehydrogenase: I6I65_06930.

## Reaction sequence 40
1. Carbamoyl phosphate + L-Ornithine <=> L-Citrulline. Carbamoyl phosphate + L-Ornithine <=> Orthophosphate + L-Citrulline (R01398, EC 2.1.3.3). Catalysed by ornithine carbamoyltransferase: argF (I6I65_03200).
2. L-Citrulline + L-Aspartate <=> N-(L-Arginino)succinate. ATP + L-Citrulline + L-Aspartate <=> AMP + Diphosphate + N-(L-Arginino)succinate (R01954, EC 6.3.4.5). Catalysed by argininosuccinate synthase: I6I65_03190.
3. N-(L-Arginino)succinate <=> L-Arginine + Fumarate. N-(L-Arginino)succinate <=> Fumarate + L-Arginine (R01086, EC 4.3.2.1). Catalysed by argininosuccinate lyase: argH (I6I65_03185).

## Reaction sequence 41
1. D-Fructose 6-phosphate <=> D-Mannose 6-phosphate. D-Mannose 6-phosphate <=> D-Fructose 6-phosphate (R00772, EC 5.3.1.8). Catalysed by mannose-6-phosphate isomerase: manA (I6I65_10070).
2. D-Mannose 6-phosphate <=> D-Mannose 1-phosphate (R01818, EC 5.4.2.8). Catalysed by phosphomannomutase: I6I65_07950, I6I65_10060.
3. D-Mannose 1-phosphate <=> GDP-mannose. GTP + D-Mannose 1-phosphate <=> Diphosphate + GDP-mannose (R00885, EC 2.7.7.13). Catalysed by mannose-1-phosphate guanylyltransferase: I6I65_10040.

## Reaction sequence 42
1. L-Serine <=> O-Acetyl-L-serine. L-Serine + Acetyl-CoA <=> O-Acetyl-L-serine + CoA (R00586, EC 2.3.1.30). Catalysed by serine O-acetyltransferase: cysE (I6I65_05620).
2. O-Acetyl-L-serine + Hydrogen sulfide <=> L-Cysteine. O-Acetyl-L-serine + Hydrogen sulfide <=> L-Cysteine + Acetate (R00897, EC 2.5.1.47). Catalysed by cysteine synthase: cysK (I6I65_05615).

## Reaction sequence 43
1. Acetyl-CoA <=> Acetyl phosphate. Acetyl-CoA + Orthophosphate <=> CoA + Acetyl phosphate (R00230, EC 2.3.1.8). Catalysed by phosphate acetyltransferase: pta (I6I65_06450).
2. Acetyl phosphate <=> Acetate. ATP + Acetate <=> ADP + Acetyl phosphate (R00315, EC 2.7.2.1). Catalysed by acetate kinase: I6I65_06445.

## Reaction sequence 44 (genes listed for only part of it)
1. Palmitoyl-CoA <=> trans-Hexadec-2-enoyl-CoA. Palmitoyl-CoA + FAD <=> trans-Hexadec-2-enoyl-CoA + FADH2 (R01279, EC 1.3.8.7). Catalysed by acyl-CoA dehydrogenase: I6I65_06165.
2. trans-Hexadec-2-enoyl-CoA <=> (S)-3-Hydroxyhexadecanoyl-CoA. (S)-3-Hydroxyhexadecanoyl-CoA <=> trans-Hexadec-2-enoyl-CoA + H2O (R04738, EC 4.2.1.17). Catalysed by enoyl-CoA hydratase: I6I65_06655; 3-hydroxyacyl-CoA dehydrogenase / enoyl-CoA hydratase / 3-hydroxybutyryl-CoA epimerase: I6I65_06840.
3. (S)-3-Hydroxyhexadecanoyl-CoA <=> 3-Oxopalmitoyl-CoA. (S)-3-Hydroxyhexadecanoyl-CoA + NAD+ <=> 3-Oxopalmitoyl-CoA + NADH + H+ (R04737, EC 1.1.1.35). Catalysed by 3-hydroxyacyl-CoA dehydrogenase / enoyl-CoA hydratase / 3-hydroxybutyryl-CoA epimerase: I6I65_06840.
4. 3-Oxopalmitoyl-CoA <=> Tetradecanoyl-CoA + Acetyl-CoA. Reaction R03991. No gene is listed for this step.
5. Tetradecanoyl-CoA <=> trans-Tetradec-2-enoyl-CoA. Tetradecanoyl-CoA + FAD <=> trans-Tetradec-2-enoyl-CoA + FADH2 (R03990, EC 1.3.8.7). Catalysed by acyl-CoA dehydrogenase: I6I65_06165.
6. trans-Tetradec-2-enoyl-CoA <=> (S)-3-Hydroxytetradecanoyl-CoA. (S)-3-Hydroxytetradecanoyl-CoA <=> trans-Tetradec-2-enoyl-CoA + H2O (R04740, EC 4.2.1.17). Catalysed by enoyl-CoA hydratase: I6I65_06655; 3-hydroxyacyl-CoA dehydrogenase / enoyl-CoA hydratase / 3-hydroxybutyryl-CoA epimerase: I6I65_06840.
7. (S)-3-Hydroxytetradecanoyl-CoA <=> 3-Oxotetradecanoyl-CoA. (S)-3-Hydroxytetradecanoyl-CoA + NAD+ <=> 3-Oxotetradecanoyl-CoA + NADH (R04739, EC 1.1.1.35). Catalysed by 3-hydroxyacyl-CoA dehydrogenase / enoyl-CoA hydratase / 3-hydroxybutyryl-CoA epimerase: I6I65_06840.
8. 3-Oxotetradecanoyl-CoA <=> Lauroyl-CoA + Acetyl-CoA. Reaction R03858. No gene is listed for this step.
9. Lauroyl-CoA <=> 2-trans-Dodecenoyl-CoA. Lauroyl-CoA + FAD <=> 2-trans-Dodecenoyl-CoA + FADH2 (R03857, EC 1.3.8.7). Catalysed by acyl-CoA dehydrogenase: I6I65_06165.
10. 2-trans-Dodecenoyl-CoA <=> (S)-3-Hydroxydodecanoyl-CoA. (S)-3-Hydroxydodecanoyl-CoA <=> 2-trans-Dodecenoyl-CoA + H2O (R04170, EC 4.2.1.17). Catalysed by enoyl-CoA hydratase: I6I65_06655; 3-hydroxyacyl-CoA dehydrogenase / enoyl-CoA hydratase / 3-hydroxybutyryl-CoA epimerase: I6I65_06840.
11. (S)-3-Hydroxydodecanoyl-CoA <=> 3-Oxododecanoyl-CoA. (S)-3-Hydroxydodecanoyl-CoA + NAD+ <=> 3-Oxododecanoyl-CoA + NADH + H+ (R04741, EC 1.1.1.35). Catalysed by 3-hydroxyacyl-CoA dehydrogenase / enoyl-CoA hydratase / 3-hydroxybutyryl-CoA epimerase: I6I65_06840.
12. 3-Oxododecanoyl-CoA <=> Decanoyl-CoA + Acetyl-CoA. Reaction R04742. No gene is listed for this step.
13. Decanoyl-CoA <=> trans-Dec-2-enoyl-CoA. Decanoyl-CoA + FAD <=> trans-Dec-2-enoyl-CoA + FADH2 (R04754, EC 1.3.8.7). Catalysed by acyl-CoA dehydrogenase: I6I65_06165.
14. trans-Dec-2-enoyl-CoA <=> (S)-Hydroxydecanoyl-CoA. (S)-Hydroxydecanoyl-CoA <=> trans-Dec-2-enoyl-CoA + H2O (R04744, EC 4.2.1.17). Catalysed by enoyl-CoA hydratase: I6I65_06655; 3-hydroxyacyl-CoA dehydrogenase / enoyl-CoA hydratase / 3-hydroxybutyryl-CoA epimerase: I6I65_06840.
15. (S)-Hydroxydecanoyl-CoA <=> 3-Oxodecanoyl-CoA. Reaction R04743. No gene is listed for this step.
16. 3-Oxodecanoyl-CoA <=> Octanoyl-CoA + Acetyl-CoA. Reaction R03778. No gene is listed for this step.
17. Octanoyl-CoA <=> trans-Oct-2-enoyl-CoA. Octanoyl-CoA + FAD <=> trans-Oct-2-enoyl-CoA + FADH2 (R03777, EC 1.3.8.7). Catalysed by acyl-CoA dehydrogenase: I6I65_06165.
18. trans-Oct-2-enoyl-CoA <=> (S)-3-Hydroxyoctanoyl-CoA. (S)-3-Hydroxyoctanoyl-CoA <=> trans-Oct-2-enoyl-CoA + H2O (R04746, EC 4.2.1.17). Catalysed by enoyl-CoA hydratase: I6I65_06655; 3-hydroxyacyl-CoA dehydrogenase / enoyl-CoA hydratase / 3-hydroxybutyryl-CoA epimerase: I6I65_06840.
19. (S)-3-Hydroxyoctanoyl-CoA <=> 3-Oxooctanoyl-CoA. (S)-3-Hydroxyoctanoyl-CoA + NAD+ <=> 3-Oxooctanoyl-CoA + NADH + H+ (R04745, EC 1.1.1.35). Catalysed by 3-hydroxyacyl-CoA dehydrogenase / enoyl-CoA hydratase / 3-hydroxybutyryl-CoA epimerase: I6I65_06840.
20. 3-Oxooctanoyl-CoA <=> Hexanoyl-CoA + Acetyl-CoA. Reaction R04747. No gene is listed for this step.
21. Hexanoyl-CoA <=> trans-Hex-2-enoyl-CoA. Hexanoyl-CoA + FAD <=> trans-Hex-2-enoyl-CoA + FADH2 (R04751, EC 1.3.8.7). Catalysed by acyl-CoA dehydrogenase: I6I65_06165.
22. trans-Hex-2-enoyl-CoA <=> (S)-Hydroxyhexanoyl-CoA. (S)-Hydroxyhexanoyl-CoA <=> trans-Hex-2-enoyl-CoA + H2O (R04749, EC 4.2.1.17). Catalysed by enoyl-CoA hydratase: I6I65_06655; 3-hydroxyacyl-CoA dehydrogenase / enoyl-CoA hydratase / 3-hydroxybutyryl-CoA epimerase: I6I65_06840.
23. (S)-Hydroxyhexanoyl-CoA <=> 3-Oxohexanoyl-CoA. (S)-Hydroxyhexanoyl-CoA + NAD+ <=> 3-Oxohexanoyl-CoA + NADH + H+ (R04748, EC 1.1.1.35). Catalysed by 3-hydroxyacyl-CoA dehydrogenase / enoyl-CoA hydratase / 3-hydroxybutyryl-CoA epimerase: I6I65_06840.
24. 3-Oxohexanoyl-CoA <=> Butanoyl-CoA + Acetyl-CoA. Acetyl-CoA + Butanoyl-CoA <=> CoA + 3-Oxohexanoyl-CoA (R01177, EC 2.3.1.9). Catalysed by acetyl-CoA C-acetyltransferase: I6I65_05780, I6I65_06835, I6I65_09950.
25. Butanoyl-CoA <=> Crotonoyl-CoA. Butanoyl-CoA + FAD <=> FADH2 + Crotonoyl-CoA (R01175, EC 1.3.8.7). Catalysed by acyl-CoA dehydrogenase: I6I65_06165.
26. Crotonoyl-CoA <=> (S)-3-Hydroxybutanoyl-CoA. (S)-3-Hydroxybutanoyl-CoA <=> Crotonoyl-CoA + H2O (R03026, EC 4.2.1.17). Catalysed by enoyl-CoA hydratase: I6I65_06655; 3-hydroxyacyl-CoA dehydrogenase / enoyl-CoA hydratase / 3-hydroxybutyryl-CoA epimerase: I6I65_06840.
27. (S)-3-Hydroxybutanoyl-CoA <=> Acetoacetyl-CoA. (S)-3-Hydroxybutanoyl-CoA + NAD+ <=> Acetoacetyl-CoA + NADH + H+ (R01975, EC 1.1.1.35). Catalysed by 3-hydroxyacyl-CoA dehydrogenase / enoyl-CoA hydratase / 3-hydroxybutyryl-CoA epimerase: I6I65_06840.
28. Acetoacetyl-CoA <=> Acetyl-CoA. Reaction R00238 (I6I65_05780, I6I65_06835, I6I65_09950), as in step 1 of reaction sequence 15.

## Reaction sequence 45 (genes listed for only part of it)
1. Uroporphyrinogen III <=> Precorrin 2. Reaction R03194 (cobA, I6I65_08940), as in step 6 of reaction sequence 14.
2. Precorrin 2 <=> Precorrin 3A. S-Adenosyl-L-methionine + Precorrin 2 <=> S-Adenosyl-L-homocysteine + Precorrin 3A + H+ (R03948, EC 2.1.1.130). Catalysed by precorrin-2 C20-methyltransferase / precorrin-3B C17-methyltransferase: cobJ (I6I65_02795).
3. Precorrin 3A <=> Precorrin 3B. Reaction R05217. No gene is listed for this step.
4. Precorrin 3B <=> Precorrin 4. S-Adenosyl-L-methionine + Precorrin 3B <=> S-Adenosyl-L-homocysteine + Precorrin 4 (R05180, EC 2.1.1.131). Catalysed by precorrin-2 C20-methyltransferase / precorrin-3B C17-methyltransferase: cobJ.
5. Precorrin 4 <=> Precorrin 5. S-Adenosyl-L-methionine + Precorrin 4 <=> S-Adenosyl-L-homocysteine + Precorrin 5 (R05181, EC 2.1.1.133). Catalysed by precorrin-4/cobalt-precorrin-4 C11-methyltransferase: cobM (I6I65_02775).
6. Precorrin 5 <=> Precorrin 6X. Precorrin 6X + Acetate + S-Adenosyl-L-homocysteine <=> Precorrin 5 + S-Adenosyl-L-methionine + H2O (R05219, EC 2.1.1.152). Catalysed by precorrin-6A synthase: I6I65_05360.
7. Precorrin 6X <=> Precorrin 6Y. Precorrin 6Y + NADP+ <=> Precorrin 6X + NADPH + H+ (R05150, EC 1.3.1.54). Catalysed by precorrin-6A/cobalt-precorrin-6A reductase: I6I65_02780.
8. Precorrin 6Y <=> Precorrin 8X. 2 S-Adenosyl-L-methionine + Precorrin 6Y <=> 2 S-Adenosyl-L-homocysteine + Precorrin 8X + CO2 (R05149, EC 2.1.1.132). Catalysed by precorrin-6B C5,15-methyltransferase / cobalt-precorrin-6B C5,C15-methyltransferase: cbiT (I6I65_02770).
9. Precorrin 8X <=> Hydrogenobyrinate (R05177, EC 5.4.99.61). Catalysed by precorrin-8X/cobalt-precorrin-8 methylmutase: I6I65_02800.
10. Hydrogenobyrinate <=> Hydrogenobyrinate a,c diamide. Hydrogenobyrinate + 2 L-Glutamine + 2 ATP + 2 H2O <=> Hydrogenobyrinate a,c diamide + 2 Orthophosphate + 2 L-Glutamate + 2 ADP (R05224, EC 6.3.5.9). Catalysed by cobyrinic acid a,c-diamide synthase: I6I65_01510.
11. Hydrogenobyrinate a,c diamide <=> Cob(II)yrinate a,c diamide. Hydrogenobyrinate a,c diamide + Cobalt ion + ATP + H2O <=> Cob(II)yrinate a,c diamide + Orthophosphate + ADP + H+ (R05227, EC 6.6.1.2). Catalysed by cobaltochelatase CobN: cobN (I6I65_02815).

## Reaction sequence 46 (genes listed for only part of it)
1. L-Aspartate <=> 4-Phospho-L-aspartate. Reaction R00480 (I6I65_08365), as in step 1 of reaction sequence 9.
2. 4-Phospho-L-aspartate <=> L-Aspartate 4-semialdehyde. Reaction R02291 (I6I65_08370), as in step 2 of reaction sequence 9.
3. L-Aspartate 4-semialdehyde <=> L-Homoserine. Reaction R01773 (I6I65_00710), as in step 3 of reaction sequence 19. Alternatively: Reaction R01775 (I6I65_00710), as in step 3 of reaction sequence 19.
4. L-Homoserine <=> O-Succinyl-L-homoserine. Succinyl-CoA + L-Homoserine <=> CoA + O-Succinyl-L-homoserine (R01777, EC 2.3.1.46). Catalysed by homoserine O-acetyltransferase/O-succinyltransferase: I6I65_09745.
5. O-Succinyl-L-homoserine <=> L-Cystathionine. Reaction R03260. No gene is listed for this step.
6. From the product of step 3: L-Homoserine <=> O-Phospho-L-homoserine. Reaction R01771 (I6I65_00715), as in step 4 of reaction sequence 19.
7. O-Phospho-L-homoserine <=> L-Cystathionine. Reaction R13363. No gene is listed for this step.
8. L-Cystathionine <=> L-Homocysteine. L-Cystathionine + H2O <=> L-Homocysteine + Ammonia + Pyruvate (R01286, EC 4.4.1.13). Catalysed by cysteine-S-conjugate beta-lyase: I6I65_04540.
9. L-Homocysteine <=> L-Methionine. 5-Methyltetrahydrofolate + L-Homocysteine <=> Tetrahydrofolate + L-Methionine (R00946, EC 2.1.1.13). Catalysed by 5-methyltetrahydrofolate--homocysteine methyltransferase: metH (I6I65_02660). Alternatively: 5-Methyltetrahydropteroyltri-L-glutamate + L-Homocysteine <=> Tetrahydropteroyltri-L-glutamate + L-Methionine (R04405, EC 2.1.1.14). Catalysed by 5-methyltetrahydropteroyltriglutamate--homocysteine methyltransferase: metE (I6I65_06305).

## Reaction sequence 47 (genes listed for only part of it)
1. L-Glutamate <=> L-Glutamyl-tRNA(Glu). tRNA(Glu) + L-Glutamate + ATP <=> L-Glutamyl-tRNA(Glu) + Diphosphate + AMP (R05578, EC 6.1.1.17). Catalysed by glutamyl-tRNA synthetase: I6I65_01090, gluQRS (I6I65_08195).
2. L-Glutamyl-tRNA(Glu) <=> (S)-4-Amino-5-oxopentanoate. Reaction R04109 (I6I65_08930), as in step 1 of reaction sequence 12.
3. (S)-4-Amino-5-oxopentanoate <=> 5-Aminolevulinate. Reaction R02272 (hemL), as in step 2 of reaction sequence 12.
4. 5-Aminolevulinate <=> Porphobilinogen. Reaction R00036 (hemB), as in step 3 of reaction sequence 12.
5. Porphobilinogen <=> Hydroxymethylbilane. Reaction R00084 (hemC), as in step 4 of reaction sequence 12.
6. Hydroxymethylbilane <=> Uroporphyrinogen III. Reaction R03165 (I6I65_08940), as in step 5 of reaction sequence 12.
7. Uroporphyrinogen III <=> Coproporphyrinogen III. Reaction R03197 (hemE), as in step 6 of reaction sequence 12.
8. Coproporphyrinogen III <=> Protoporphyrinogen IX. Reaction R03220 or R06895. No gene is listed for this step.
9. Protoporphyrinogen IX <=> Protoporphyrin. Protoporphyrinogen IX + 3 Oxygen <=> Protoporphyrin + 3 Hydrogen peroxide (R03222, EC 1.3.3.4). Catalysed by protoporphyrinogen/coproporphyrinogen III oxidase: hemG.
10. Protoporphyrin <=> Heme. Protoporphyrin + Fe2+ <=> Heme + 2 H+ (R00310, EC 4.98.1.1). Catalysed by protoporphyrin/coproporphyrin ferrochelatase: I6I65_02560.

## Reaction sequence 48 (genes listed for only part of it)
1. GTP <=> 2,5-Diamino-6-(5-phospho-D-ribosylamino)pyrimidin-4(3H)-one. GTP + 4 H2O <=> Formate + 2,5-Diamino-6-(5-phospho-D-ribosylamino)pyrimidin-4(3H)-one + 2 Orthophosphate (R00425, EC 3.5.4.25). Catalysed by 3,4-dihydroxy 2-butanone 4-phosphate synthase / GTP cyclohydrolase II: I6I65_02330.
2. 2,5-Diamino-6-(5-phospho-D-ribosylamino)pyrimidin-4(3H)-one <=> 5-Amino-6-(5'-phosphoribosylamino)uracil. 2,5-Diamino-6-(5-phospho-D-ribosylamino)pyrimidin-4(3H)-one + H2O <=> 5-Amino-6-(5'-phosphoribosylamino)uracil + Ammonia (R03459, EC 3.5.4.26). Catalysed by diaminohydroxyphosphoribosylaminopyrimidine deaminase / 5-amino-6-(5-phosphoribosylamino)uracil reductase: ribD (I6I65_02320).
3. 5-Amino-6-(5'-phosphoribosylamino)uracil <=> 5-Amino-6-(5'-phospho-D-ribitylamino)uracil. 5-Amino-6-(5'-phospho-D-ribitylamino)uracil + NADP+ <=> 5-Amino-6-(5'-phosphoribosylamino)uracil + NADPH + H+ (R03458, EC 1.1.1.193). Catalysed by diaminohydroxyphosphoribosylaminopyrimidine deaminase / 5-amino-6-(5-phosphoribosylamino)uracil reductase: ribD.
4. 5-Amino-6-(5'-phospho-D-ribitylamino)uracil <=> 5-Amino-6-(1-D-ribitylamino)uracil. Reaction R07280. No gene is listed for this step.
5. New starting compound: D-Ribulose 5-phosphate <=> L-3,4-Dihydroxybutan-2-one 4-phosphate. D-Ribulose 5-phosphate <=> L-3,4-Dihydroxybutan-2-one 4-phosphate + Formate (R07281, EC 4.1.99.12). Catalysed by 3,4-dihydroxy 2-butanone 4-phosphate synthase / GTP cyclohydrolase II: I6I65_02330.
6. 5-Amino-6-(1-D-ribitylamino)uracil + L-3,4-Dihydroxybutan-2-one 4-phosphate <=> 6,7-Dimethyl-8-(D-ribityl)lumazine. 5-Amino-6-(1-D-ribitylamino)uracil + L-3,4-Dihydroxybutan-2-one 4-phosphate <=> 6,7-Dimethyl-8-(D-ribityl)lumazine + 2 H2O + Orthophosphate (R04457, EC 2.5.1.78). Catalysed by 6,7-dimethyl-8-ribityllumazine synthase: I6I65_02335.
7. 6,7-Dimethyl-8-(D-ribityl)lumazine <=> Riboflavin. 2 6,7-Dimethyl-8-(D-ribityl)lumazine <=> Riboflavin + 5-Amino-6-(1-D-ribitylamino)uracil (R00066, EC 2.5.1.9). Catalysed by riboflavin synthase: I6I65_02325.
8. Riboflavin <=> FMN. ATP + Riboflavin <=> ADP + FMN (R00549, EC 2.7.1.26). Catalysed by riboflavin kinase / FMN adenylyltransferase: I6I65_01590.
9. FMN <=> FAD. ATP + FMN <=> Diphosphate + FAD (R00161, EC 2.7.7.2). Catalysed by riboflavin kinase / FMN adenylyltransferase: I6I65_01590.

## Reaction sequence 49 (genes listed for only part of it)
1. Chorismate <=> Isochorismate (R01717, EC 5.4.4.2). Catalysed by isochorismate synthase: I6I65_01075.
2. Isochorismate <=> 2-Succinyl-5-enolpyruvyl-6-hydroxy-3-cyclohexene-1-carboxylate. Isochorismate + 2-Oxoglutarate <=> 2-Succinyl-5-enolpyruvyl-6-hydroxy-3-cyclohexene-1-carboxylate + CO2 (R08165, EC 2.2.1.9). Catalysed by 2-succinyl-5-enolpyruvyl-6-hydroxy-3-cyclohexene-1-carboxylate synthase: I6I65_09095.
3. 2-Succinyl-5-enolpyruvyl-6-hydroxy-3-cyclohexene-1-carboxylate <=> (1R,6R)-6-Hydroxy-2-succinylcyclohexa-2,4-diene-1-carboxylate. Reaction R08166. No gene is listed for this step.
4. (1R,6R)-6-Hydroxy-2-succinylcyclohexa-2,4-diene-1-carboxylate <=> 2-Succinylbenzoate. 2-Succinylbenzoate + H2O <=> (1R,6R)-6-Hydroxy-2-succinylcyclohexa-2,4-diene-1-carboxylate (R04031, EC 4.2.1.113). Catalysed by o-succinylbenzoate synthase: I6I65_09090.
5. 2-Succinylbenzoate <=> 2-Succinylbenzoyl-CoA. ATP + 2-Succinylbenzoate + CoA <=> AMP + Diphosphate + 2-Succinylbenzoyl-CoA (R04030, EC 6.2.1.26). Catalysed by o-succinylbenzoate---CoA ligase: I6I65_09030.
6. 2-Succinylbenzoyl-CoA <=> 1,4-Dihydroxy-2-naphthoyl-CoA. 2-Succinylbenzoyl-CoA <=> 1,4-Dihydroxy-2-naphthoyl-CoA + H2O (R07263, EC 4.1.3.36). Catalysed by naphthoate synthase: I6I65_09085.
7. 1,4-Dihydroxy-2-naphthoyl-CoA <=> 1,4-Dihydroxy-2-naphthoate. 1,4-Dihydroxy-2-naphthoyl-CoA + H2O <=> 1,4-Dihydroxy-2-naphthoate + CoA (R07262, EC 3.1.2.28). Catalysed by 1,4-dihydroxy-2-naphthoyl-CoA hydrolase: I6I65_02890.
8. 1,4-Dihydroxy-2-naphthoate + all-trans-Polyprenyl diphosphate <=> Demethylmenaquinol. all-trans-Polyprenyl diphosphate + 1,4-Dihydroxy-2-naphthoate <=> Demethylmenaquinol + Diphosphate + CO2 (R10757, EC 2.5.1.74). Catalysed by 1,4-dihydroxy-2-naphthoate polyprenyltransferase: I6I65_09025.
9. Demethylmenaquinol <=> Menaquinol. Demethylmenaquinol + S-Adenosyl-L-methionine <=> Menaquinol + S-Adenosyl-L-homocysteine (R09736, EC 2.1.1.163). Catalysed by demethylmenaquinone methyltransferase / 2-methoxy-6-polyprenyl-1,4-benzoquinol methylase: I6I65_09110.

## Reaction sequence 50 (genes listed for only part of it)
1. Phosphoenolpyruvate + D-Erythrose 4-phosphate <=> 2-Dehydro-3-deoxy-D-arabino-heptonate 7-phosphate. Phosphoenolpyruvate + D-Erythrose 4-phosphate + H2O <=> 2-Dehydro-3-deoxy-D-arabino-heptonate 7-phosphate + Orthophosphate (R01826, EC 2.5.1.54). Catalysed by 3-deoxy-7-phosphoheptulonate synthase: I6I65_03905, I6I65_04805.
2. 2-Dehydro-3-deoxy-D-arabino-heptonate 7-phosphate <=> 3-Dehydroquinate. 2-Dehydro-3-deoxy-D-arabino-heptonate 7-phosphate <=> 3-Dehydroquinate + Orthophosphate (R03083, EC 4.2.3.4). Catalysed by 3-dehydroquinate synthase: I6I65_02215.
3. 3-Dehydroquinate <=> 3-Dehydroshikimate. 3-Dehydroquinate <=> 3-Dehydroshikimate + H2O (R03084, EC 4.2.1.10). Catalysed by 3-dehydroquinate dehydratase II: aroQ (I6I65_02220).
4. 3-Dehydroshikimate <=> Shikimate. Reaction R02413. No gene is listed for this step.
5. Shikimate <=> Shikimate 3-phosphate. ATP + Shikimate <=> ADP + Shikimate 3-phosphate (R02412, EC 2.7.1.71). Catalysed by shikimate kinase: I6I65_02210.
6. Shikimate 3-phosphate <=> 5-O-(1-Carboxyvinyl)-3-phosphoshikimate. Phosphoenolpyruvate + Shikimate 3-phosphate <=> Orthophosphate + 5-O-(1-Carboxyvinyl)-3-phosphoshikimate (R03460, EC 2.5.1.19). Catalysed by 3-phosphoshikimate 1-carboxyvinyltransferase: aroA (I6I65_10160).
7. 5-O-(1-Carboxyvinyl)-3-phosphoshikimate <=> Chorismate. 5-O-(1-Carboxyvinyl)-3-phosphoshikimate <=> Chorismate + Orthophosphate (R01714, EC 4.2.3.5). Catalysed by chorismate synthase: aroC (I6I65_02205).

## Reaction sequence 51
1. Chorismate <=> Anthranilate. Chorismate + Ammonia <=> Anthranilate + Pyruvate + H2O (R00985, EC 4.1.3.27). Catalysed by anthranilate synthase component I: I6I65_03495. Alternatively: Chorismate + L-Glutamine <=> Anthranilate + Pyruvate + L-Glutamate (R00986, EC 4.1.3.27). Catalysed by anthranilate synthase component I: I6I65_03495.
2. Anthranilate <=> N-(5-Phospho-D-ribosyl)anthranilate. N-(5-Phospho-D-ribosyl)anthranilate + Diphosphate <=> Anthranilate + 5-Phospho-alpha-D-ribose 1-diphosphate (R01073, EC 2.4.2.18). Catalysed by anthranilate phosphoribosyltransferase: trpD (I6I65_03945).
3. N-(5-Phospho-D-ribosyl)anthranilate <=> 1-(2-Carboxyphenylamino)-1-deoxy-D-ribulose 5-phosphate (R03509, EC 5.3.1.24). Catalysed by phosphoribosyl isomerase A: priA.
4. 1-(2-Carboxyphenylamino)-1-deoxy-D-ribulose 5-phosphate <=> Indoleglycerol phosphate. 1-(2-Carboxyphenylamino)-1-deoxy-D-ribulose 5-phosphate <=> Indoleglycerol phosphate + CO2 + H2O (R03508, EC 4.1.1.48). Catalysed by indole-3-glycerol phosphate synthase: trpC (I6I65_03485).

The pathway described above: Metabolic pathways - Corynebacterium amycolatum
KEGG pathway camc01100
